bin6_SPAdes_re-assembly_contigs.fa_assembly.RAST.mdl (vicru93/Community-scale-metabolic-modelling-in-AD): D-Glutamine and D-glutamate metabolism
Organism: an organism or community that the file does not name
3 reactions and 6 genes.
The model file names no subsystems; reactions are grouped by the subsystem or pathway that their identifiers have in BiGG, VMH, KEGG or MetaCyc, so a group may be only a fragment of its pathway.

1. UDP-N-acetylmuramate:L-alanine ligase (ADP-forming), EC 6.3.2.8
   ATP + L-Alanine + UDP-MurNAc -> ADP + Phosphate + H+ + UDP-N-acetylmuramoyl-L-alanine  (cytosol)
   Genes: bin6_SPAdes_re-assembly_contigs.fa_assembly.RAST.CDS.1250 and bin6_SPAdes_re-assembly_contigs.fa_assembly.RAST.CDS.1250_mRNA

2. UDP-N-acetylmuramoyl-L-alanine:D-glutamate ligase(ADP-forming), EC 6.3.2.9
   ATP + D-Glutamate + UDP-N-acetylmuramoyl-L-alanine -> ADP + Phosphate + H+ + UDP-N-acetylmuramoyl-L-alanyl-D-glutamate  (cytosol)
   Genes: bin6_SPAdes_re-assembly_contigs.fa_assembly.RAST.CDS.1247 and bin6_SPAdes_re-assembly_contigs.fa_assembly.RAST.CDS.1247_mRNA and bin6_SPAdes_re-assembly_contigs.fa_assembly.RAST.CDS.1466_mRNA and bin6_SPAdes_re-assembly_contigs.fa_assembly.RAST.CDS.1466

3. glutamate racemase, EC 5.1.1.3
   L-Glutamate -> D-Glutamate  (cytosol)